One subsystem of Path2Models BMID000000140398, a genome-scale metabolic model of Spirochaeta thermophila (strain ATCC 49972 / DSM 6192 / RI 19.B1): 87 reactions and 81 genes.
The model assigns no subsystems; reactions are grouped by the KEGG pathway of their KEGG reaction, so a group may be only a fragment of its pathway. Arrows are two-way because the pipeline did not curate directions.

1. ATP:pyruvate 2-O-phosphotransferase, EC 2.7.1.40
   pyruvate + ATP ⇌ H(+) + ADP + phosphoenolpyruvate  (intracellular)
   Genes: STHERM_c01140 or STHERM_c17330 or MetaCyc_GI3Y_114_MONOMER

2. GTP:pyruvate 2-O-phosphotransferase, EC 2.7.1.40
   H(+) + pyruvate + GTP ⇌ H(+) + GDP(2-) + phosphoenolpyruvate  (intracellular)
   Genes: STHERM_c01140 or STHERM_c17330

3. 2'-Deoxyguanosine 5'-diphosphate:oxidized-thioredoxin 2'-oxidoreductase, EC 1.17.4.1
   thioredoxin + GDP(2-) ⇌ thioredoxin disulfide + H2O + dGDP  (intracellular)
   Genes: STHERM_c02340

4. ATP:dGDP phosphotransferase, EC 2.7.4.6
   H(+) + ATP + dGDP ⇌ dGTP(3-) + ADP  (intracellular)
   Genes: STHERM_c17330 or STHERM_c01140 or MetaCyc_GI3Y_1732_MONOMER

5. 2'-Deoxyguanosine 5'-triphosphate:oxydized-thioredoxin 2'-oxidoreductase, EC 1.17.4.2
   thioredoxin + GTP ⇌ thioredoxin disulfide + H2O + dGTP(3-)  (intracellular)
   Genes: STHERM_c06820

6. Deoxyguanosine 5'-triphosphate:DNA deoxynucleotidyltransferase (DNA-directed), EC 2.7.7.7
   diphosphate(3-) + DNA ⇌ dGTP(3-) + DNA  (intracellular)
   Genes: STHERM_c00020 or STHERM_c02410 or STHERM_c08090 or STHERM_c11930 or STHERM_c22020 or STHERM_c22350

7. dGTP triphosphohydrolase, EC 3.1.5.1
   H2O + dGTP(3-) ⇌ H(+) + triphosphate(4-) + 2'-deoxyguanosine  (intracellular)
   Genes: STHERM_c14100

8. Deoxyguanosine:orthophosphate ribosyltransferase, EC 2.4.2.1, 2.4.2.4
   guanine + 2-deoxy-alpha-D-ribose 1-phosphate(2-) ⇌ 2'-deoxyguanosine + phosphate  (intracellular)
   Genes: STHERM_c22230

9. 2'-Deoxyguanosine 5'-monophosphate phosphohydrolase, EC 3.1.3.2, 3.1.3.31, 3.1.3.5, 3.1.3.6, 3.6.1.11
   H2O + dGMP(2-) ⇌ 2'-deoxyguanosine + phosphate  (intracellular)
   Genes: STHERM_c12650

10. ATP:deoxyguanosine 5'-phosphotransferase, EC 2.7.1.113, 2.7.1.74
   H(+) + dGMP(2-) + ADP ⇌ ATP + 2'-deoxyguanosine  (intracellular)
   Genes: STHERM_c12650

11. 2'-Deoxyguanosine 5'-triphosphate diphosphohydrolase, EC 3.5.4.25, 3.6.1.-, 3.6.1.19, 3.6.1.23, 3.6.1.55, 3.6.1.56
   H2O + dGTP(3-) ⇌ H(+) + diphosphate(3-) + dGMP(2-)  (intracellular)
   Genes: STHERM_c18540

12. 5-phosphoribosylamine:diphosphate phospho-alpha-D-ribosyltransferase (glutamate-amidating), EC 2.4.2.14
   H2O + L-glutamine zwitterion + 5-phosphoribosyl diphosphate ⇌ diphosphate(3-) + 5-phosphonato-D-ribosylaminium(1-) + L-glutamate  (intracellular)
   Genes: STHERM_c12530 or MetaCyc_GI3Y_1253_MONOMER

13. Xanthosine-5'-phosphate:L-glutamine amido-ligase (AMP-forming), EC 6.3.4.1, 6.3.5.2
   H2O + 5'-xanthylate(2-) + ATP + L-glutamine zwitterion ⇌ 2 H(+) + diphosphate(3-) + GMP(3-) + AMP + L-glutamate  (intracellular)
   Genes: STHERM_c10030 or MetaCyc_GI3Y_1711_MONOMER or MetaCyc_GI3Y_1003_MONOMER

14. 5'-Phosphoribosylformylglycinamide:L-glutamine amido-ligase (ADP-forming), EC 6.3.5.3
   H2O + ATP + L-glutamine zwitterion + N(2)-formyl-N(1)-(5-phospho-D-ribosyl)glycinamide(2-) ⇌ H(+) + 2-(Formamido)-N1-(5-prime-phosphoribosyl)acetamidine + ADP + L-glutamate + phosphate  (intracellular)
   Genes: STHERM_c12510 or MetaCyc_GI3Y_1251_MONOMER

15. 2-(Formamido)-N1-(5-phosphoribosyl)acetamidine cyclo-ligase (ADP-forming), EC 6.3.3.1
   H(+) + ATP + 2-(Formamido)-N1-(5-prime-phosphoribosyl)acetamidine ⇌ H(+) + 5-amino-1-(5-phosphonato-D-ribosyl)imidazol-3-ium + ADP + phosphate  (intracellular)
   Genes: STHERM_c12540 or MetaCyc_GI3Y_1254_MONOMER

16. 1-(5-phospho-D-ribosyl)-5-amino-4-imidazolecarboxylate carboxy-lyase, EC 4.1.1.21
   2 H(+) + 5-amino-1-(5-phosphonato-D-ribosyl)imidazole-4-carboxylate ⇌ CO(2) + 5-amino-1-(5-phosphonato-D-ribosyl)imidazol-3-ium  (intracellular)

17. 5-amino-1-(5-phospho-D-ribosyl)imidazole:carbon-dioxide ligase (ADP-forming), EC 6.3.4.18
   2 H(+) + 5-carboxylatoamino-1-(5-O-phosphonato-D-ribosyl)imidazole(3-) + ADP + phosphate ⇌ ATP + 5-amino-1-(5-phosphonato-D-ribosyl)imidazol-3-ium + bicarbonate  (intracellular)

18. ATP:carbamate phosphotransferase, EC 2.7.2.2
   2 H(+) + carbamoyl phosphate(2-) + ADP ⇌ CO(2) + NH4(+) + ATP  (intracellular)

19. Deoxyadenosine aminohydrolase, EC 3.5.4.17, 3.5.4.4
   H(+) + H2O + 2'-deoxyadenosine ⇌ NH4(+) + 2'-deoxyinosine  (intracellular)
   Genes: STHERM_c22540 or MetaCyc_GI3Y_2252_MONOMER

20. Deoxyinosine:orthophosphate ribosyltransferase, EC 2.4.2.1, 2.4.2.4
   hypoxanthine + 2-deoxy-alpha-D-ribose 1-phosphate(2-) ⇌ phosphate + 2'-deoxyinosine  (intracellular)
   Genes: STHERM_c22230

21. Adenosine aminohydrolase, EC 3.5.4.4
   H(+) + H2O + adenosine ⇌ NH4(+) + inosine  (intracellular)
   Genes: STHERM_c22540 or MetaCyc_GI3Y_2252_MONOMER

22. Inosine 5'-monophosphate phosphohydrolase, EC 3.1.3.1, 3.1.3.31, 3.1.3.5
   inosine + phosphate ⇌ IMP(2-) + H2O  (intracellular)
   Genes: STHERM_c12650

23. IMP:L-aspartate ligase (GDP-forming), EC 6.3.4.4
   H(+) + IMP(2-) + L-aspartate(1-) + GTP ⇌ 2 H(+) + GDP(2-) + N(6)-(1,2-dicarboxylatoethyl)-AMP(4-) + phosphate  (intracellular)
   Genes: STHERM_c10020 or MetaCyc_GI3Y_1002_MONOMER

24. N6-(1,2-dicarboxyethyl)AMP AMP-lyase (fumarate-forming), EC 4.3.2.2
   AMP + fumarate(2-) ⇌ N(6)-(1,2-dicarboxylatoethyl)-AMP(4-)  (intracellular)
   Genes: STHERM_c10000 or MetaCyc_GI3Y_1000_MONOMER

25. polyribonucleotide:phosphate guanylyltransferase, EC 2.7.7.8
   A 3'-phosphopolynucleotide + phosphate ⇌ GDP(2-) + A 3'-phosphopolynucleotide  (intracellular)
   Genes: STHERM_c11130

26. polyribonucleotide:phosphate adenylyltransferase, EC 2.7.7.8
   A 3'-phosphopolynucleotide + phosphate ⇌ A 3'-phosphopolynucleotide + ADP  (intracellular)
   Genes: STHERM_c11130

27. ATP:polynucleotide adenylyltransferase, EC 2.7.7.19, 2.7.7.48, 2.7.7.6
   ATP + A 3'-phosphopolynucleotide ⇌ diphosphate(3-) + A 3'-phosphopolynucleotide  (intracellular)
   Genes: STHERM_c04900 or STHERM_c04910 or STHERM_c05210 or STHERM_c12210

28. GTP:RNA guanylyltransferase (DNA-directed), EC 2.7.7.48, 2.7.7.6
   A 3'-phosphopolynucleotide + GTP ⇌ diphosphate(3-) + A 3'-phosphopolynucleotide  (intracellular)
   Genes: STHERM_c04900 or STHERM_c04910 or STHERM_c05210 or STHERM_c12210

29. ATP diphosphate-lyase (cyclizing; 3',5'-cyclic-AMP-forming), EC 4.6.1.1
   ATP ⇌ diphosphate(3-) + 3',5'-cyclic AMP(1-)  (intracellular)
   Genes: STHERM_c16560 or MetaCyc_GI3Y_1210_MONOMER or MetaCyc_GI3Y_1742_MONOMER or MetaCyc_GI3Y_107_MONOMER

30. Deoxyadenosine 5'-triphosphate:DNA deoxynucleotidyltransferase (DNA-directed), EC 2.7.7.7
   diphosphate(3-) + DNA ⇌ dATP + DNA  (intracellular)
   Genes: STHERM_c00020 or STHERM_c02410 or STHERM_c08090 or STHERM_c11930 or STHERM_c22020 or STHERM_c22350

31. 2'-Deoxyadenosine 5'-triphosphate:oxydized-thioredoxin 2'-oxidoreductase, EC 1.17.4.2
   thioredoxin + ATP ⇌ thioredoxin disulfide + H2O + dATP  (intracellular)
   Genes: STHERM_c06820

32. ATP:dADP phosphotransferase, EC 2.7.4.6
   ATP + dADP ⇌ dATP + ADP  (intracellular)
   Genes: STHERM_c17330 or STHERM_c01140 or MetaCyc_GI3Y_1732_MONOMER

33. dATP:pyruvate 2-O-phosphotransferase, EC 2.7.1.40
   pyruvate + dATP ⇌ H(+) + dADP + phosphoenolpyruvate  (intracellular)
   Genes: STHERM_c01140 or STHERM_c17330

34. 2'-Deoxyadenosine 5'-diphosphate:oxidized-thioredoxin 2'-oxidoreductase, EC 1.17.4.1
   thioredoxin + ADP ⇌ thioredoxin disulfide + H2O + dADP  (intracellular)
   Genes: STHERM_c02340 or MetaCyc_GI3Y_234_MONOMER

35. ATP:dAMP phosphotransferase, EC 2.7.4.11, 2.7.4.3
   dADP + ADP ⇌ ATP + dAMP  (intracellular)
   Genes: STHERM_c08790

36. 2'-Deoxyadenosine 5'-monophosphate phosphohydrolase, EC 3.1.3.5
   H2O + dAMP ⇌ 2'-deoxyadenosine + phosphate  (intracellular)
   Genes: STHERM_c12650

37. Deoxyadenosine:orthophosphate ribosyltransferase, EC 2.4.2.1, 2.4.2.4
   adenine + 2-deoxy-alpha-D-ribose 1-phosphate(2-) ⇌ 2'-deoxyadenosine + phosphate  (intracellular)
   Genes: STHERM_c22230

38. ATP:deoxyadenosine 5'-phosphotransferase, EC 2.7.1.74, 2.7.1.76
   H(+) + dAMP + ADP ⇌ ATP + 2'-deoxyadenosine  (intracellular)
   Genes: STHERM_c12650

39. dGTP:pyruvate 2-O-phosphotransferase, EC 2.7.1.40
   pyruvate + dGTP(3-) ⇌ H(+) + dGDP + phosphoenolpyruvate  (intracellular)
   Genes: STHERM_c01140 or STHERM_c17330

40. AMP:diphosphate phospho-D-ribosyltransferase, EC 2.4.2.7, 2.4.2.8
   adenine + 5-phosphoribosyl diphosphate ⇌ diphosphate(3-) + AMP  (intracellular)
   Genes: STHERM_c07350 or MetaCyc_GI3Y_735_MONOMER

41. Xanthosine-5'-phosphate:ammonia ligase (AMP-forming), EC 6.3.4.1, 6.3.5.2
   2 H(+) + diphosphate(3-) + GMP(3-) + AMP ⇌ NH4(+) + 5'-xanthylate(2-) + ATP  (intracellular)
   Genes: STHERM_c10030 or MetaCyc_GI3Y_1003_MONOMER

42. Guanine aminohydrolase, EC 3.5.4.3
   H(+) + H2O + guanine ⇌ NH4(+) + 9H-xanthine  (intracellular)

43. Xanthosine:orthophosphate ribosyltransferase, EC 2.4.2.-, 2.4.2.1
   9H-xanthine + alpha-D-ribose 1-phosphate(2-) ⇌ xanthosine + phosphate  (intracellular)
   Genes: STHERM_c22230 or MetaCyc_GI3Y_2221_MONOMER

44. Xanthosine 5'-phosphate phosphohydrolase, EC 3.1.3.5
   H2O + 5'-xanthylate(2-) ⇌ xanthosine + phosphate  (intracellular)
   Genes: STHERM_c12650

45. hypoxanthine:NAD+ oxidoreductase, EC 1.1.1.204, 1.17.1.4
   H2O + hypoxanthine + NAD(+) ⇌ H(+) + NADH(2-) + 9H-xanthine  (intracellular)
   Genes: MetaCyc_GI3Y_812_MONOMER

46. (S)-Ureidoglycolate:NAD+ oxidoreductase, EC 1.1.1.154
   H(+) + NADH(2-) + oxalurate ⇌ (-)-ureidoglycolate + NAD(+)  (intracellular)
   Genes: STHERM_c02180

47. IMP:NAD+ oxidoreductase, EC 1.1.1.205
   H(+) + NADH(2-) + 5'-xanthylate(2-) ⇌ IMP(2-) + H2O + NAD(+)  (intracellular)
   Genes: STHERM_c10010 or MetaCyc_GI3Y_1001_MONOMER

48. Inosine 5'-triphosphate pyrophosphohydrolase, EC 3.6.1.-, 3.6.1.19, 3.6.1.8
   H2O + ITP(3-) ⇌ H(+) + diphosphate(3-) + IMP(2-)  (intracellular)
   Genes: STHERM_c18540

49. IMP 1,2-hydrolase (decyclizing), EC 2.1.2.3, 3.5.4.10
   IMP(2-) + H2O ⇌ 5-formamido-1-(5-phospho-D-ribosyl)imidazole-4-carboxamide(2-)  (intracellular)
   Genes: STHERM_c09950 or MetaCyc_GI3Y_995_MONOMER

50. 10-Formyltetrahydrofolate:5'-phosphoribosyl-5-amino-4-imidazolecarboxamide formyltransferase, EC 2.1.2.3
   10-formyltetrahydrofolate(2-) + 5-amino-1-(5-phospho-D-ribosyl)imidazole-4-carboxamide(2-) ⇌ 5-formamido-1-(5-phospho-D-ribosyl)imidazole-4-carboxamide(2-) + (6S)-5,6,7,8-tetrahydrofolate  (intracellular)
   Genes: STHERM_c09950 or STHERM_c12550 or MetaCyc_GI3Y_994_MONOMER or MetaCyc_GI3Y_995_MONOMER

51. 5-formaminoimidazole-4-carboxamide-1-beta-D-ribofuranosyl 5'-monophosphate synthetase, EC 6.3.4.-
   ATP + 5-amino-1-(5-phospho-D-ribosyl)imidazole-4-carboxamide(2-) + formate ⇌ 5-formamido-1-(5-phospho-D-ribosyl)imidazole-4-carboxamide(2-) + ADP + phosphate  (intracellular)
   Genes: STHERM_c09950

52. 10-Formyltetrahydrofolate:5'-phosphoribosylglycinamide formyltransferase, EC 2.1.2.2
   H(+) + N(2)-formyl-N(1)-(5-phospho-D-ribosyl)glycinamide(2-) + (6S)-5,6,7,8-tetrahydrofolate ⇌ 10-formyltetrahydrofolate(2-) + N(1)-(5-phospho-D-ribosyl)glycinamide(1-)  (intracellular)
   Genes: STHERM_c12550 or STHERM_c09950 or MetaCyc_GI3Y_1255_MONOMER

53. 5-Phospho-D-ribosylamine:glycine ligase (ADP-forming), EC 6.3.4.13
   H(+) + N(1)-(5-phospho-D-ribosyl)glycinamide(1-) + ADP + phosphate ⇌ glycine + ATP + 5-phosphonato-D-ribosylaminium(1-)  (intracellular)
   Genes: STHERM_c12560 or MetaCyc_GI3Y_1256_MONOMER

54. ATP:sulfate adenylyltransferase, EC 2.7.7.4
   H(+) + ATP + sulfate ⇌ diphosphate(3-) + adenosine 5'-phosphosulfate  (intracellular)
   Genes: STHERM_c16170 or STHERM_c16180 or MetaCyc_GI3Y_1617_MONOMER

55. ATP:adenylylsulfate 3'-phosphotransferase, EC 2.7.1.25
   H(+) + 3'-phosphoadenosine-5'-phosphosulfate + ADP ⇌ adenosine 5'-phosphosulfate + ATP  (intracellular)
   Genes: STHERM_c16170 or MetaCyc_GI3Y_1617_MONOMER

56. GTP diphosphohydrolase (diphosphate-forming), EC 3.5.4.25, 3.6.1.19, 3.6.1.55, 3.6.1.8, 3.6.1.9
   H2O + GTP ⇌ H(+) + diphosphate(3-) + GMP(3-)  (intracellular)
   Genes: STHERM_c18540

57. Guanosine 5'-monophosphate phosphohydrolase, EC 3.1.3.1, 3.1.3.2, 3.1.3.25, 3.1.3.31, 3.1.3.5, 3.1.3.6, 3.6.1.11
   guanosine + phosphate ⇌ GMP(3-) + H2O  (intracellular)
   Genes: STHERM_c12650

58. GMP:diphosphate 5-phospho-alpha-D-ribosyltransferase, EC 2.4.2.22, 2.4.2.7, 2.4.2.8
   guanine + 5-phosphoribosyl diphosphate ⇌ diphosphate(3-) + GMP(3-)  (intracellular)
   Genes: STHERM_c07350

59. ATP:GMP phosphotransferase, EC 2.7.4.8
   H(+) + GMP(3-) + ATP ⇌ GDP(2-) + ADP  (intracellular)

60. ATP:GDP phosphotransferase, EC 2.7.4.6, 2.7.4.8
   H(+) + GTP + ADP ⇌ ATP + GDP(2-)  (intracellular)
   Genes: STHERM_c17330 or STHERM_c01140 or MetaCyc_GI3Y_1732_MONOMER

61. guanosine-3',5'-bis(diphosphate) 3'-diphosphohydrolase, EC 3.1.7.2
   H(+) + guanosine 3',5'-bis(diphosphate) + H2O ⇌ diphosphate(3-) + GDP(2-)  (intracellular)
   Genes: MetaCyc_GI3Y_1929_MONOMER

62. GTP phosphohydrolase, EC 3.6.1.15, 3.6.1.3, 3.6.1.5, 3.6.5.-, 3.6.5.1, 3.6.5.2, 3.6.5.3, 3.6.5.4, 3.6.5.5, 3.6.5.6, 3.6.5.n1
   H(+) + H2O + GTP ⇌ H(+) + GDP(2-) + phosphate  (intracellular)
   Genes: MetaCyc_GI3Y_1702_MONOMER

63. XTP pyrophosphohydrolase, EC 3.6.1.-, 3.6.1.19
   H(+) + diphosphate(3-) + 5'-xanthylate(2-) ⇌ XTP(3-) + H2O  (intracellular)
   Genes: STHERM_c18540

64. 2'-Deoxyinosine-5'-triphosphate pyrophosphohydrolase, EC 3.6.1.-, 3.6.1.19
   dITP + H2O ⇌ H(+) + diphosphate(3-) + dIMP  (intracellular)
   Genes: STHERM_c18540

65. GTP diphosphate-lyase (cyclizing; 3',5'-cyclic-GMP-forming), EC 4.6.1.1, 4.6.1.2
   diphosphate(3-) + 3',5'-cyclic GMP(1-) ⇌ GTP  (intracellular)
   Genes: STHERM_c16560 or MetaCyc_GI3Y_1210_MONOMER

66. 1-(5'-Phosphoribosyl)-5-amino-4-imidazolecarboxamide:pyrophosphate phosphoribosyltransferase, EC 2.4.2.7
   5-phosphoribosyl diphosphate + 5-amino-4-imidazolecarboxyamide ⇌ diphosphate(3-) + 5-amino-1-(5-phospho-D-ribosyl)imidazole-4-carboxamide(2-)  (intracellular)
   Genes: STHERM_c07350

67. 1-(5'-Phosphoribosyl)-5-amino-4-(N-succinocarboxamide)-imidazole AMP-lyase, EC 4.3.2.2
   (2S)-2-[5-amino-1-(5-O-phosphonato-beta-D-ribosyl)imidazole-4-carboxamido]succinate ⇌ 5-amino-1-(5-phospho-D-ribosyl)imidazole-4-carboxamide(2-) + fumarate(2-)  (intracellular)
   Genes: STHERM_c10000 or MetaCyc_GI3Y_1000_MONOMER

68. XMP:pyrophosphate phosphoribosyltransferase, EC 2.4.2.22, 2.4.2.8
   9H-xanthine + 5-phosphoribosyl diphosphate ⇌ diphosphate(3-) + 5'-xanthylate(2-)  (intracellular)

69. (S)-Ureidoglycolate:NADP+ oxidoreductase, EC 1.1.1.154
   H(+) + oxalurate + NADPH ⇌ (-)-ureidoglycolate + NADP(+)  (intracellular)
   Genes: STHERM_c02180 or MetaCyc_GI3Y_218_MONOMER

70. inosine:phosphate alpha-D-ribosyltransferase, EC 2.4.2.1, 2.4.2.15, 2.4.2.44
   hypoxanthine + alpha-D-ribose 1-phosphate(2-) ⇌ inosine + phosphate  (intracellular)
   Genes: STHERM_c22230

71. ATP:D-ribose-5-phosphate diphosphotransferase, EC 2.7.6.1
   H(+) + AMP + 5-phosphoribosyl diphosphate ⇌ ATP + D-ribose 5-phosphate  (intracellular)
   Genes: STHERM_c13320

72. D-Ribose 1,5-phosphomutase, EC 5.4.2.2, 5.4.2.7
   alpha-D-ribose 1-phosphate(2-) ⇌ D-ribose 5-phosphate  (intracellular)
   Genes: STHERM_c11950

73. 1-(5-Phosphoribosyl)-5-amino-4-carboxyimidazole:L-aspartate ligase (ADP-forming), EC 6.3.2.6
   H(+) + (2S)-2-[5-amino-1-(5-O-phosphonato-beta-D-ribosyl)imidazole-4-carboxamido]succinate + ADP + phosphate ⇌ ATP + L-aspartate(1-) + 5-amino-1-(5-phosphonato-D-ribosyl)imidazole-4-carboxylate  (intracellular)
   Genes: STHERM_c04510 or MetaCyc_GI3Y_451_MONOMER

74. 5-carboxyamino-1-(5-phospho-D-ribosyl)imidazole carboxymutase, EC 5.4.99.18
   5-amino-1-(5-phosphonato-D-ribosyl)imidazole-4-carboxylate ⇌ 5-carboxylatoamino-1-(5-O-phosphonato-D-ribosyl)imidazole(3-)  (intracellular)
   Genes: STHERM_c12520 or MetaCyc_GI3Y_1252_MONOMER

75. ATP:ADP phosphatransferase, EC 2.4.2.12, 2.7.4.6, 3.6.4.10
   ATP + ADP ⇌ ATP + ADP  (intracellular)
   Genes: STHERM_c17330 or STHERM_c01140

76. ATP:AMP phosphotransferase, EC 2.7.4.3
   AMP + ATP ⇌ 2 ADP  (intracellular)
   Genes: STHERM_c08790 or MetaCyc_GI3Y_879_MONOMER

77. ATP:IDP phosphotransferase, EC 2.7.4.6
   H(+) + ATP + IDP ⇌ ITP(3-) + ADP  (intracellular)
   Genes: STHERM_c17330

78. guanosine 3'-diphosphate 5'-triphosphate 5'-phosphohydrolase, EC 3.6.1.11, 3.6.1.40
   2 H(+) + guanosine 3',5'-bis(diphosphate) + phosphate ⇌ H(+) + guanosine 3'-diphosphate 5'-triphosphate + H2O  (intracellular)
   Genes: STHERM_c22140 or MetaCyc_GI3Y_2212_MONOMER

79. ATP:GTP 3'-diphosphotransferase, EC 2.7.6.5
   H(+) + AMP + guanosine 3'-diphosphate 5'-triphosphate ⇌ ATP + GTP  (intracellular)
   Genes: STHERM_c19300 or MetaCyc_GI3Y_1929_MONOMER

80. ATP:dIDP phosphotransferase, EC 2.7.4.6
   dIDP + ATP ⇌ dITP + ADP  (intracellular)
   Genes: STHERM_c17330

81. ATP phosphohydrolase, EC 3.6.3.6
   H2O + ATP ⇌ H(+) + ADP + phosphate  (intracellular)
   Genes: STHERM_c12030 or STHERM_c12040 or STHERM_c12050 or STHERM_c12060 or STHERM_c12070 or STHERM_c12090 or MetaCyc_GI3Y_1448_MONOMER or MetaCyc_GI3Y_310_MONOMER or MetaCyc_GI3Y_2120_MONOMER

82. ATP:adenosine 5'-phosphotransferase, EC 2.7.1.20, 2.7.1.74
   H(+) + AMP + ADP ⇌ adenosine + ATP  (intracellular)
   Genes: STHERM_c12650

83. Adenosine 5'-monophosphate phosphohydrolase, EC 3.1.3.1, 3.1.3.2, 3.1.3.31, 3.1.3.5, 3.1.3.6, 3.6.1.11, 3.6.1.5, 3.6.1.9
   adenosine + phosphate ⇌ AMP + H2O  (intracellular)
   Genes: STHERM_c12650

84. Adenosine:phosphate alpha-D-ribosyltransferase, EC 2.4.2.1, 2.4.2.28
   adenosine + phosphate ⇌ adenine + alpha-D-ribose 1-phosphate(2-)  (intracellular)
   Genes: STHERM_c22230

85. Adenosine ribohydrolase, EC 3.2.2.1, 3.2.2.7, 3.2.2.8
   H2O + adenosine ⇌ adenine + beta-D-ribose  (intracellular)
   Genes: STHERM_c22230

86. guanosine:phosphate alpha-D-ribosyltransferase, EC 2.4.2.1, 2.4.2.15
   guanine + alpha-D-ribose 1-phosphate(2-) ⇌ guanosine + phosphate  (intracellular)
   Genes: STHERM_c22230 or MetaCyc_GI3Y_2221_MONOMER

87. Carbamoyl-phosphate:oxamate carbamoyltransferase, EC 2.1.3.5
   oxalurate + phosphate ⇌ carbamoyl phosphate(2-) + oxamate  (intracellular)

Subsystem: Purine metabolism